KBase model GCF_002075285.2: Carotenoid biosynthesis
Organism: Halomicronema hongdechloris C2206
3 reactions and 1 gene.
The model file names no subsystems; reactions are grouped by the subsystem or pathway that their identifiers have in BiGG, VMH, KEGG or MetaCyc, so a group may be only a fragment of its pathway.

- 2 Geranylgeranyl diphosphate -> PPi + H+ + Prephytoene diphosphate in the cytosol. Geranylgeranyl-diphosphate:geranylgeranyl-diphosphate geranylgeranyltransferase (EC 2.5.1.32, 2.5.1.99), encoded by XM38_RS18475. KEGG R02065.
- Prephytoene diphosphate -> PPi + H+ + 15-cis-Phytoene in the cytosol. prephytoene diphosphate:geranylgeranyl-diphosphate geranylgeranyltransferase (EC 2.5.1.32), encoded by XM38_RS18475. KEGG R04218.
- Prephytoene diphosphate -> PPi + H+ + Phytoene in the cytosol. prephytoene diphosphate:geranylgeranyl-diphosphate geranylgeranyltransferase (EC 2.5.1.32), encoded by XM38_RS18475. KEGG R07270.